AGORA 1.03 Bifidobacterium bifidum S17: Thiamine metabolism
Organism: Bifidobacterium bifidum S17
11 reactions and 8 genes.

- 5-amino-1-(5-phospho-D-ribosyl)imidazole + Water -> 4-Amino-5-hydroxymethyl-2-methylpyrimidine + glycolaldehyde + 0.5 O2 + hydrogenphosphate in the cytosol. 4-amino-5-hydroxymethyl-2-methylpyrimidine synthetase, encoded by 883062.8.peg.526.
- 4-Amino-5-hydroxymethyl-2-methylpyrimidine + ATP -> 4-Amino-2-methyl-5-phosphomethylpyrimidine + ADP + proton in the cytosol. hydroxymethylpyrimidine kinase (ATP) (EC 2.7.1.49), encoded by 883062.8.peg.523.
- 4-Amino-2-methyl-5-phosphomethylpyrimidine + ATP -> 2-Methyl-4-amino-5-hydroxymethylpyrimidine diphosphate + ADP in the cytosol. phosphomethylpyrimidine kinase (EC 2.7.4.7), encoded by 883062.8.peg.523.
- 2-Methyl-4-amino-5-hydroxymethylpyrimidine diphosphate + 4-Methyl-5-(2-phosphoethyl)-thiazole + proton -> Diphosphate + Thiamin monophosphate in the cytosol. thiamine-phosphate diphosphorylase (EC 2.5.1.3), encoded by 883062.8.peg.526.
- ATP + Thiamin monophosphate -> ADP + Thiamine diphosphate in the cytosol. thiamine-phosphate kinase (EC 2.7.4.16), no gene assigned.
- 5-amino-1-(5-phospho-D-ribosyl)imidazole + Water + Nicotinamide adenine dinucleotide -> 4-Amino-2-methyl-5-phosphomethylpyrimidine + 2 Formate + 3 proton + Nicotinamide adenine dinucleotide - reduced in the cytosol. 4-amino-2-methyl-5-phosphomethylpyrimidine synthetase, no gene assigned.
- ATP + L-cysteine + 1-deoxy-D-xylulose 5-phosphate + L-tyrosine -> 4-Hydroxy-benzyl alcohol + 4-Methyl-5-(2-phosphoethyl)-thiazole + L-alanine + AMP + carbon dioxide + Water + proton + Diphosphate in the cytosol. thiazole phosphate synthesis, encoded by 883062.8.peg.492 and 883062.8.peg.1793 and 883062.8.peg.659 and 883062.8.peg.1792.
- ATP + Thiamin -> AMP + proton + Thiamine diphosphate in the cytosol. Thiamin Pyrophosphokinase (Ec 2.7.6.2), encoded by 883062.8.peg.645.
- ATP + Thiamin -> ADP + proton + Thiamin monophosphate in the cytosol. thiamine kinase (EC 2.7.1.89), no gene assigned.
- Water + Thiamin -> 4-Amino-5-hydroxymethyl-2-methylpyrimidine + 4-Methyl-5-(2-hydroxyethyl)-thiazole + proton in the cytosol. thiaminase (EC 3.5.99.2), no gene assigned.
- 4-Methyl-5-(2-hydroxyethyl)-thiazole + ATP -> 4-Methyl-5-(2-phosphoethyl)-thiazole + ADP + proton in the cytosol. hydroxyethylthiazole kinase (EC 2.7.1.50), encoded by 883062.8.peg.527.